iMM1415 (ImNotaGit/MTA): Pentose and Glucuronate Interconversions
Organism: Mus musculus
12 reactions and 5 genes.

- L-Arabinose + H+ + NADPH -> L Arabinitol C5H12O5 + NADP+ in the cytosol. Arabinose reductase (EC 1.1.1.2, 1.1.1.21), encoded by Akr1a1 or Akr7a5 or Akr1a1 or Akr1b1.
- L Arabinitol C5H12O5 + NAD+ <-> H+ + NADH + L-Xylulose in the cytosol. L-arabinitol 4-dehydrogenase (EC 1.1.1.12), no gene assigned.
- 3-Dehydro-L-gulonate + H+ <-> CO2 + L-Xylulose in the cytosol. Dehydro-L-gulonate decarboxylase (EC 4.1.1.34), no gene assigned.
- H+ + NADPH + L-Xylulose <-> NADP+ + Xylitol C5H12O5 in the cytosol. Xylulose reductase (EC 1.1.1.10), encoded by Dcxr.
- NAD+ + Xylitol C5H12O5 <-> H+ + NADH + D-Xylulose in the cytosol. Xylitol dehydrogenase  D xyulose forming (EC 1.1.1.14, 1.1.1.9), no gene assigned.
- ATP C10H12N5O13P3 + D-Xylulose -> ADP C10H12N5O10P2 + H+ + D-Xylulose 5-phosphate in the cytosol. Xylulokinase (EC 2.7.1.17), encoded by Xylb.
- L-gulonate + NAD+ <-> 3-Dehydro-L-gulonate + H+ + NADH in the cytosol. L-gulonate 3-dehydrogenase (EC 1.1.1.45), no gene assigned.
- D-Glucuronate + H+ + NADPH <-> L-gulonate + NADP+ in the endoplasmic reticulum. Gulonate dehydrogenase, endoplasmic reticulum (EC 1.1.1.19, 1.1.1.2), no gene assigned.
- ATP C10H12N5O13P3 + D-Ribulose -> ADP C10H12N5O10P2 + H+ + D-Ribulose 5-phosphate in the cytosol. D-ribulokinase (D-ribulose) (EC 2.7.1.16, 2.7.1.47), no gene assigned.
- H2O + UDP-D-glucuronate -> D-Glucuronate 1-phosphate + 2 H+ + UMP C9H11N2O9P in the cytosol. UDPglucuronate uridine-monophosphohydrolase, no gene assigned.
- D-Glucuronate 1-phosphate + H2O -> D-Glucuronate + Phosphate in the cytosol. Glucuronate 1-phosphate phosphatase, no gene assigned.
- H2O + UDP-D-glucuronate -> D-Glucuronate + H+ + UDP C9H11N2O12P2 in the cytosol. UDP-glucuronate glucuronohydrolase (EC 2.4.1.17, 3.2.1), no gene assigned.

Genes: Akr1a1, Akr7a5, Akr1b1, Xylb, Dcxr